A KEGG organism pathway
Organism: Streptomyces platensis (Prokaryotes > Bacteria > Actinomycetota > Streptomyces)
Derived from the reference map by orthology, which does not show that the pathway is active here.
Only part of this genome's gene assignments is listed here.

[Reaction sequence 1]
1. Sulfate => Adenylyl sulfate. ATP + Sulfate <=> Diphosphate + Adenylyl sulfate (R00529, EC 2.7.7.4). Catalysed by sulfate adenylyltransferase subunit 1: CP981_30100; sulfate adenylyltransferase subunit 2: cysD (CP981_30105).
2. Adenylyl sulfate => 3'-Phosphoadenylyl sulfate. ATP + Adenylyl sulfate <=> ADP + 3'-Phosphoadenylyl sulfate (R00509, EC 2.7.1.25). Catalysed by adenylylsulfate kinase: cysC (CP981_30110).
3. 3'-Phosphoadenylyl sulfate => Sulfite. Thioredoxin + 3'-Phosphoadenylyl sulfate <=> Thioredoxin disulfide + Sulfite + Adenosine 3',5'-bisphosphate (R02021, EC 1.8.4.8). Catalysed by phosphoadenosine phosphosulfate reductase: CP981_30115.
4. Sulfite => Hydrogen sulfide. Hydrogen sulfide + 3 NADP+ + 3 H2O <=> Sulfite + 3 NADPH + 3 H+ (R00858, EC 1.8.1.2). Catalysed by sulfite reductase (NADPH) flavoprotein alpha-component: CP981_05335. Alternatively: Hydrogen sulfide + 6 Oxidized ferredoxin + 3 H2O <=> Sulfite + 6 Reduced ferredoxin + 6 H+ (R00859, EC 1.8.7.1). Catalysed by sulfite reductase (ferredoxin): CP981_30125.

[Further reactions]
  Hydrogen sulfide => L-Cysteine. O-Acetyl-L-serine + Hydrogen sulfide <=> L-Cysteine + Acetate (R00897, EC 2.5.1.47). Catalysed by cysteine synthase: CP981_05840.

[Other genes on the map]
  CP981_21145: DoxX family protein [K16937; EC 1.8.5.2]
  CP981_23735: DoxX family membrane protein [K16937; EC 1.8.5.2]

The pathway described above: Sulfur cycle - Streptomyces platensis
KEGG pathway spla01320
Class: Pathway map

[Modules complete in this genome]
  Assimilatory sulfate reduction, sulfate => H2S (M00176)
